One subsystem of Lahtvee2016 - Automatically generated model for S. cerevisiae - osmo400_3 (BioModels MODEL1511100014), a genome-scale metabolic model of Saccharomyces cerevisiae: 30 reactions.

- ATP + (R)-mevalonate -> ADP + (R)-5-phosphomevalonate in the cytosol. Mevalonate kinase (EC 2.7.1.36), no gene assigned.
- ATP + (R)-5-phosphomevalonate -> ADP + (R)-5-diphosphomevalonate in the cytosol. Phosphomevalonate kinase (EC 2.7.4.2), no gene assigned.
- ATP + (R)-5-diphosphomevalonate -> ADP + isopentenyl diphosphate + CO2 + phosphate in the cytosol. Diphosphomevalonate decarboxylase (EC 4.1.1.33), no gene assigned.
- isopentenyl diphosphate + dimethylallyl diphosphate -> geranyl diphosphate + diphosphate in the cytosol. Dimethylallyltranstransferase (EC 2.5.1.1), no gene assigned.
- geranyl diphosphate + isopentenyl diphosphate -> 2-trans,6-trans-farnesyl diphosphate + diphosphate in the cytosol. Geranyltranstransferase (EC 2.5.1.10), no gene assigned.
- 2 2-trans,6-trans-farnesyl diphosphate -> presqualene diphosphate + diphosphate in the cytosol. Squalene synthetase (EC 2.5.1.21), no gene assigned.
- NADPH + presqualene diphosphate -> NADP(+) + squalene + diphosphate in the cytosol. Squalene synthetase (EC 2.5.1.21), no gene assigned.
- 2 NADP(+) + coenzyme A + (R)-mevalonate <-> 2 NADPH + (S)-3-hydroxy-3-methylglutaryl-CoA in the cytosol. 3-hydroxy-3-methylglutaryl-coenzyme A reductase 1 (EC 1.1.1.34), no gene assigned.
- coenzyme A + (S)-3-hydroxy-3-methylglutaryl-CoA <-> acetyl-CoA + acetoacetyl-CoA + H2O in the cytosol. Hydroxymethylglutaryl-CoA synthase (EC 2.3.3.10), no gene assigned.
- NADPH + squalene + O2 -> NADP(+) + (S)-2,3-epoxysqualene + H2O in the cytosol. Squalene monooxygenase (EC 1.14.13.132), no gene assigned.
- (S)-2,3-epoxysqualene -> lanosterol in the cytosol. Lanosterol synthase (EC 5.4.99.7), no gene assigned.
- 3 NADPH + lanosterol + 3 O2 -> 3 NADP(+) + 4,4-dimethylcholesta-8,14,24-trienol + formate + 4 H2O in the cytosol. Cytochrome P450 51 (EC 1.14.13.70), no gene assigned.
- NADPH + 4,4-dimethylcholesta-8,14,24-trienol -> NADP(+) + 4,4-dimethylzymosterol in the cytosol. C-14 sterol reductase (EC 1.3.1.70), no gene assigned.
- 4,4-dimethylzymosterol + 3 O2 -> intermediate methylzymosterol I in the cytosol. C-4 methylsterol oxidase (EC 1.14.13.72), no gene assigned.
- intermediate methylzymosterol I -> CO2 + intermediate methylzymosterol II in the cytosol. Sterol-4-alpha-carboxylate 3-dehydrogenase, decarboxylating (EC 1.1.1.170), no gene assigned.
- NADPH + intermediate methylzymosterol II -> NADP(+) + 4alpha-methylzymosterol in the cytosol. 3-keto-steroid reductase (EC 1.1.1.270), no gene assigned.
- 4alpha-methylzymosterol + 3 O2 -> intermediate zymosterol I in the cytosol. C-4 methylsterol oxidase (EC 1.14.13.72), no gene assigned.
- intermediate zymosterol I -> CO2 + intermediate zymosterol II in the cytosol. Sterol-4-alpha-carboxylate 3-dehydrogenase, decarboxylating (EC 1.1.1.170), no gene assigned.
- NADPH + intermediate zymosterol II -> NADP(+) + zymosterol in the cytosol. 3-keto-steroid reductase (EC 1.1.1.270), no gene assigned.
- S-adenosyl-L-methionine + zymosterol -> S-adenosyl-L-homocysteine + fecosterol in the cytosol. Sterol 24-C-methyltransferase (EC 2.1.1.41), no gene assigned.
- fecosterol -> episterol in the cytosol. C-8 sterol isomerase (EC 5.-.-.-), no gene assigned.
- NADPH + episterol + O2 -> NADP(+) + 2 H2O + 5,7,24(28)-ergostatrienol in the cytosol. C-5 sterol desaturase (EC 1.3.3.-), no gene assigned.
- NADPH + 5,7,24(28)-ergostatrienol -> NADP(+) + ergosta-5,7,22,24(28)-tetraen-3beta-ol in the cytosol. Cytochrome P450 61 (EC 1.14.14.-), no gene assigned.
- NADPH + ergosta-5,7,22,24(28)-tetraen-3beta-ol -> NADP(+) + ergosterol in the cytosol. Delta(24(24(1)))-sterol reductase (EC 1.3.1.71), no gene assigned.
- ergosterol + acyl CoAs -> coenzyme A + ergosterol-ester in the cytosol. Sterol O-acyltransferase (EC 2.3.1.26), no gene assigned.
- H2O + ergosterol-ester -> ergosterol + acyl acids in the cytosol. Sterol esterase (EC 3.1.1.13), no gene assigned.
- isopentenyl diphosphate <-> dimethylallyl diphosphate in the cytosol. Isopentenyl-diphosphate Delta-isomerase (EC 5.3.3.2), no gene assigned.
- (R)-mevalonate + CTP -> (R)-5-phosphomevalonate + CDP in the cytosol. Mevalonate kinase (EC 2.7.1.36), no gene assigned.
- GTP + (R)-mevalonate -> GDP + (R)-5-phosphomevalonate in the cytosol. Mevalonate kinase (EC 2.7.1.36), no gene assigned.
- (R)-mevalonate + UTP -> (R)-5-phosphomevalonate + UDP in the cytosol. Mevalonate kinase (EC 2.7.1.36), no gene assigned.

Subsystem: Sterol biosynthesis